Purine metabolism (De novo) in an organism or community that the file does not name
Subsystem of SRR9220051.asm1 (Gibbons-Lab/2021_microbiome_course_data), a genome-scale metabolic model of an organism or community that the file does not name. It holds 3 reactions and 4 genes.
The model file names no subsystems; reactions are grouped by the subsystem or pathway that their identifiers have in BiGG, VMH, KEGG or MetaCyc, so a group may be only a fragment of its pathway.

1. Phosphoribosylamine---glycine ligase (PPRGL), EC 6.3.4.13
   ATP + Glycine + 5-Phospho-beta-D-ribosylamine ⇌ ADP + N1-(5-Phospho-D-ribosyl)glycinamide + H+ + Phosphate  (cytosol)
   Genes: k141_149_27
   KEGG R04144; MetaNetX MNXR103139

2. Phosphoribosylformylglycinamidine cyclo-ligase (PRFGCL), EC 6.3.3.1
   ATP + 2-(Formamido)-N1-(5-phospho-D-ribosyl)acetamidine → ADP + 5-amino-1-(5-phospho-D-ribosyl)imidazole + Phosphate + H+  (cytosol)
   Genes: k141_134_42
   Rhea 23032, 23033; MetaNetX MNXR138720

3. Phosphoribosylaminoimidazole carboxylase  ATP dependent (AIRC1)
   5-amino-1-(5-phospho-D-ribosyl)imidazole + ATP + CO2 + H2O → 5-amino-1-(5-phospho-D-ribosyl)imidazole-4-carboxylate + ADP + 2 H+ + Phosphate  (cytosol)
   Genes: k141_108_10 and k141_108_11
   MetaNetX MNXR95643